KBase model GCF_000023325.1: Pentose phosphate pathway
Organism: Kosmotoga olearia TBF 19.5.1
10 reactions and 12 genes.
The model file names no subsystems; reactions are grouped by the subsystem or pathway that their identifiers have in BiGG, VMH, KEGG or MetaCyc, so a group may be only a fragment of its pathway.

reaction | equation | compartment | EC | gene rule | PMID
rxn00772_c0: ATP:D-ribose 5-phosphotransferase | ATP + D-Ribose <-> ADP + H+ + ribose-5-phosphate | cytosol | 2.7.1.15 | KOLE_RS03065 and KOLE_RS02085 | -
rxn00777_c0: D-ribose-5-phosphate aldose-ketose-isomerase | ribose-5-phosphate <-> D-Ribulose5-phosphate | cytosol | 5.3.1.6 | KOLE_RS00105 | -
rxn01116_c0: D-Ribulose-5-phosphate 3-epimerase | D-Ribulose5-phosphate <-> D-Xylulose5-phosphate | cytosol | 5.1.3.1 | KOLE_RS09805 | -
rxn01200_c0: Sedoheptulose-7-phosphate:D-glyceraldehyde-3-phosphate glycolaldehyde transferase | Glyceraldehyde3-phosphate + Sedoheptulose7-phosphate <-> ribose-5-phosphate + D-Xylulose5-phosphate | cytosol | 2.2.1.1 | KOLE_RS04510 or KOLE_RS05005 or KOLE_RS05010 | -
rxn00770_c0: ATP:D-ribose-5-phosphate diphosphotransferase | ATP + ribose-5-phosphate <-> AMP + H+ + PRPP | cytosol | 2.7.6.1 | KOLE_RS08760 | -
rxn00778_c0: D-Ribose 1,5-phosphomutase | Ribose 1-phosphate <-> ribose-5-phosphate | cytosol | 5.4.2.2, 5.4.2.7 | KOLE_RS00245 | -
rxn01986_c0: 2-Deoxy-D-ribose 1-phosphate 1,5-phosphomutase | deoxyribose-1-phosphate <-> deoxyribose-5-phosphate | cytosol | 5.4.2.7 | KOLE_RS00245 | -
rxn00784_c0: 2-deoxy-D-ribose-5-phosphate acetaldehyde-lyase (D-glyceraldehyde-3-phosphate-forming) | deoxyribose-5-phosphate <-> Acetaldehyde + Glyceraldehyde3-phosphate | cytosol | 4.1.2.4 | KOLE_RS08530 | -
rxn01333_c0: sedoheptulose-7-phosphate:D-glyceraldehyde-3-phosphate glyceronetransferase | Glyceraldehyde3-phosphate + Sedoheptulose7-phosphate <-> D-fructose-6-phosphate + D-Erythrose4-phosphate | cytosol | 2.2.1.2 | KOLE_RS03105 and KOLE_RS09460 | -
rxn01987_c0: Deoxyribokinase | ADP + H+ + deoxyribose-5-phosphate <-> ATP + Thyminose | cytosol | 2.7.1.15 | KOLE_RS03065 and KOLE_RS02085 | -

Genes: KOLE_RS00105, KOLE_RS03065, KOLE_RS02085, KOLE_RS09805, KOLE_RS03105, KOLE_RS09460, KOLE_RS00245, KOLE_RS08530, KOLE_RS08760, KOLE_RS04510, KOLE_RS05005, KOLE_RS05010